One subsystem of AGORA2 Escherichia coli O104 H4 str 11 4632 C2, a genome-scale metabolic model of Escherichia coli O104 H4 str 11 4632 C2, version 2.01: 3 reactions and 1 gene.

reaction | equation | compartment | EC | gene rule | PMID
3-fluorocyclohexadiene-cis,cis-1,2-diol-1-carboxylate:NAD+oxidoreductase (decarboxylating) | 3-Fluorocyclohexadiene-cis,cis-1,2-diol-1-carboxylate + NAD+ => 3-Fluorocatechol + CO2 + NADH | cytosol | - | WP_000347664.1 | -
4-fluorocyclohexadiene-cis,cis-1,2-diol-1-carboxylate:NAD+oxidoreductase (decarboxylating) | 4-Fluorocyclohexadiene-cis,cis-1,2-diol-1-carboxylate + NAD+ <=> 4-Fluorocatechol + CO2 + NADH | cytosol | - | WP_000347664.1 | -
5-Fluorocyclohexadiene-cis,cis-1,2-diol-1-carboxylate:NAD+oxidoreductase (decarboxylating) | 5-Fluorocyclohexadiene-cis,cis-1,2-diol-1-carboxylate + NAD+ <=> 4-Fluorocatechol + CO2 + NADH | cytosol | - | WP_000347664.1 | -

Subsystem: Fluorobenzoate degradation